2702.498 (emmamglass/bacterialvaginosis_interactions): genome-scale metabolic model of Gardnerella vaginalis
File 2702.498.sbml in the GitHub repository emmamglass/bacterialvaginosis_interactions.

The model has 721 reactions, 762 metabolites and 365 genes. Metabolites by compartment: cytosol 691, extracellular 71.
The model file names no subsystems; reactions are grouped by the subsystem or pathway that their identifiers have in BiGG, VMH, KEGG or MetaCyc, so a group may be only a fragment of its pathway.

Subsystems (reactions, genes):
- Reactions with no subsystem: 93, 37
- Exchange and demand reactions: 72, 0
- Transport: 63, 0
- Purine metabolism: 61, 53
- Pyrimidine metabolism: 34, 34
- Fatty acid biosynthesis: 33, 5
- Cysteine and methionine metabolism: 17, 17
- Glycolysis / Gluconeogenesis: 17, 21
- Phenylalanine, tyrosine and tryptophan biosynthesis: 16, 15
- Pentose phosphate pathway: 13, 17
- One carbon pool by folate: 13, 8
- Glycine, serine and threonine metabolism: 12, 13
- Arginine and proline metabolism: 12, 9
- Starch and sucrose metabolism: 12, 14
- Amino sugar and nucleotide sugar metabolism: 12, 11
- Alanine, aspartate and glutamate metabolism: 11, 17
- Porphyrin and chlorophyll metabolism: 10, 12
- Pantothenate and CoA biosynthesis: 10, 6
- Nicotinate and nicotinamide metabolism: 10, 10
- Terpenoid backbone biosynthesis: 9, 6
- Peptidoglycan biosynthesis: 8, 6
- Phenylalanine metabolism: 8, 9
- Thiamine metabolism: 7, 5
- Drug metabolism - other enzymes: 6, 5
- Glycerophospholipid metabolism: 6, 5
- Glycerolipid metabolism: 5, 7
- Fructose and mannose metabolism: 5, 6
- Tyrosine metabolism: 4, 5
- Selenocompound metabolism: 4, 11
- Propanoate metabolism: 4, 4
- Riboflavin metabolism: 4, 3
- Galactose metabolism: 4, 6
- Lysine biosynthesis: 4, 8
- Sphingolipid metabolism: 4, 3
- Folate biosynthesis: 4, 3
- Pyruvate metabolism: 4, 4
- Valine, leucine and isoleucine degradation: 4, 3
- Glyoxylate and dicarboxylate metabolism: 3, 3
- D-Alanine metabolism: 3, 4
- Taurine and hypotaurine metabolism: 3, 2
- Vitamin B6 metabolism: 3, 2
- Streptomycin biosynthesis: 3, 3
- Carbon fixation in photosynthetic organisms: 3, 5
- Citrate cycle (TCA cycle): 3, 4
- Valine, leucine and isoleucine biosynthesis: 3, 3
- Aminobenzoate degradation: 3, 2
- Methane metabolism: 3, 3
- Biotin metabolism: 2, 2
- D-Glutamine and D-glutamate metabolism: 2, 2
- Fatty Acid Degradation: 2, 2
- Ubiquinone and other terpenoid-quinone biosynthesis: 2, 3
- Inositol phosphate metabolism: 2, 1
- molybdenum cofactor biosynthesis: 2, 3
- Aminoacyl-tRNA biosynthesis: 2, 5
- Glutathione metabolism: 2, 1
- Cyanoamino acid metabolism: 2, 1
- Pentose and glucuronate interconversions: 2, 2
- Sulfur metabolism: 2, 1
- Butanoate metabolism: 2, 2
- Chloroalkane and chloroalkene degradation: 2, 1
- Naphthalene degradation: 2, 1
- Tryptophan metabolism: 2, 2
- pyoverdine I biosynthesis: 2, 0
- Carotenoid biosynthesis: 2, 0
- hypotaurine degradation: 2, 0
- archaetidylserine and archaetidylethanolamine biosynthesis: 2, 0
- Glycosphingolipid biosynthesis - ganglio series: 1, 2
- Ascorbate and aldarate metabolism: 1, 3
- Biosynthesis of ansamycins: 1, 3
- lactose degradation II: 1, 1
- Benzoate degradation: 1, 1
- Fatty acid elongation: 1, 1
- Synthesis and degradation of ketone bodies: 1, 1
- Butirosin and neomycin biosynthesis: 1, 1
- Limonene and pinene degradation: 1, 1
- Caprolactam degradation: 1, 1
- Steroid hormone biosynthesis: 1, 1
- Phenylpropanoid biosynthesis: 1, 1
- Chlorocyclohexane and chlorobenzene degradation: 1, 1
- enterobacterial common antigen biosynthesis: 1, 1
- Nitrogen metabolism: 1, 3
- superpathway of seleno-compound metabolism: 1, 2
- glycerol degradation V: 1, 1
- cyanate degradation: 1, 1
- Histidine metabolism: 1, 1
- Styrene degradation: 1, 1
- indole-3-acetate degradation: 1, 0
- fructoselysine and psicoselysine degradation: 1, 0
- L-proline biosynthesis II (from arginine): 1, 0
- sphingolipid recycling and degradation (yeast): 1, 0
- superpathway of ergosterol biosynthesis I: 1, 0
- cellulose degradation I (cellulosome): 1, 0
- superpathway of phospholipid biosynthesis I (bacteria): 1, 0
- phosphopantothenate biosynthesis III (archaebacteria): 1, 0
- beta-Alanine metabolism: 1, 0
- poly(ribitol phosphate) wall teichoic acid biosynthesis I (B. subtilis): 1, 0
- L-methionine biosynthesis IV (archaea): 1, 0
- assimilatory sulfate reduction II: 1, 0
- 1,3-propanediol biosynthesis (engineered): 1, 0
- nitrite-dependent anaerobic methane oxidation: 1, 0
- hydrogen production I: 1, 0
- nitrogen fixation I (ferredoxin): 1, 0
- nitrogen fixation II (flavodoxin): 1, 0
- iron reduction and absorption: 1, 0

Biomass reaction Biomass Reaction: 0.4 Protein biosynthesis + 0.15 RNA transcription + 0.05 DNA replication + 0.05 Lipid + 0.2 Cell Wall polymer + 0.2 Cofactor Pool + 20 H2O + 20 ATP => Biomass + 20 ADP + 20 Phosphate